One subsystem of EMBL GEMs Paraclostridium bifermentans ATCC 638, a genome-scale metabolic model of Paraclostridium bifermentans ATCC 638: 4 reactions and 2 genes.
The model file names no subsystems; reactions are grouped by the subsystem or pathway that their identifiers have in BiGG, VMH, KEGG or MetaCyc, so a group may be only a fragment of its pathway.

1. Metanesulfonate reductase  NADPH2, EC 1.8.2.2
   3 H2O + 3 NADP+ + Methanethiol ⇌ 4 H+ + Methanesulfonate + 3 NADPH  (cytosol)

2. Thiosulfate Reductase, EC 2.8.1.3
   2 Reduced glutathione + Thiosulfate ⇌ Oxidized glutathione + Hydrogen sulfide + Sulfite  (cytosol)

3. Sulfite reductase (ferredoxin dependent)
   8 H+ + Sulfite + 3 Ferredoxin (reduced form 4:2) → 3 H2O + Hydrogen sulfide + 3 Ferredoxin (oxidized form 4:2)  (cytosol)
   Genes: KXZ80_RS02865 [WP_021432002_1] and KXZ80_RS09310 [WP_021433205_1]

4. Sulfite reductase (NADPH2), EC 1.8.1.2
   5 H+ + 3 NADPH + Sulfite → 3 H2O + Hydrogen sulfide + 3 NADP+  (cytosol)
   Genes: KXZ80_RS02865 [WP_021432002_1] and KXZ80_RS09310 [WP_021433205_1]

Subsystem: Sulfur metabolism